# Nicotinate and nicotinamide metabolism - Helicobacter pylori BM012S
KEGG pathway hez00760
Organism: Helicobacter pylori BM012S (Prokaryotes > Bacteria > Campylobacterota > Helicobacter)
Derived from the reference map by orthology, which does not show that the pathway is active here.
Class: Metabolism > Metabolism of cofactors and vitamins

[NAD biosynthesis, aspartate => quinolinate => NAD (module M00115, partly present)]
1) L-Aspartate => Iminoaspartate. Reaction R00481 or R07410 or R07407. No gene is listed for this step.
2) Iminoaspartate => Quinolinate. Quinolinate + 2 H2O + Orthophosphate <=> Iminoaspartate + Glycerone phosphate (R04292, EC 2.5.1.72). Catalysed by quinolinate synthase: U064_0064.
3) Quinolinate => Nicotinate D-ribonucleotide. Nicotinate D-ribonucleotide + Diphosphate + CO2 <=> Quinolinate + 5-Phospho-alpha-D-ribose 1-diphosphate (R03348, EC 2.4.2.19). Catalysed by nicotinate-nucleotide pyrophosphorylase (carboxylating): U064_0063.
4) Nicotinate D-ribonucleotide <=> Deamino-NAD+. ATP + Nicotinate D-ribonucleotide <=> Diphosphate + Deamino-NAD+ (R03005, EC 2.7.7.18). Catalysed by nicotinate-nucleotide adenylyltransferase: U064_0273.
5) Deamino-NAD+ => NAD+. ATP + Deamino-NAD+ + Ammonia <=> AMP + Diphosphate + NAD+ (R00189, EC 6.3.1.5). Catalysed by NAD+ synthase: U064_0673.

[Further reactions]
* Nicotinate D-ribonucleotide => Nicotinate D-ribonucleoside. Nicotinate D-ribonucleotide + H2O <=> Nicotinate D-ribonucleoside + Orthophosphate (R03346, EC 3.1.3.5). Catalysed by 5'/3'-nucleotidase: U064_0748.
* Nicotinate D-ribonucleoside <=> Nicotinate. Nicotinate D-ribonucleoside + Orthophosphate <=> Nicotinate + alpha-D-Ribose 1-phosphate + H+ (R02295, EC 2.4.2.1). Catalysed by purine-nucleoside phosphorylase: U064_0174.
* Nicotinamide D-ribonucleotide <=> NAD+. ATP + Nicotinamide D-ribonucleotide <=> Diphosphate + NAD+ (R00137, EC 2.7.7.18). Catalysed by nicotinate-nucleotide adenylyltransferase: U064_0273.
* NAD+ => NADP+. ATP + NAD+ <=> ADP + NADP+ (R00104, EC 2.7.1.23). Catalysed by NAD+ kinase: U064_1566.
* NAD+ => Nicotinamide. NAD+ + Histone N6-acetyl-L-lysine + H2O <=> Nicotinamide + Histone-L-lysine + O-Acetyl-ADP-ribose + H+ (R10633, EC 2.3.1.286). Catalysed by NAD-dependent protein deacetylase/lipoamidase: U064_0348.
* NAD+ => Nicotinamide. NAD+ + Protein N6-acetyl-L-lysine + H2O <=> Nicotinamide + Protein lysine + O-Acetyl-ADP-ribose + H+ (R10634, EC 2.3.1.286). Catalysed by NAD-dependent protein deacetylase/lipoamidase: U064_0348.
* Nicotinamide D-ribonucleotide => Nicotinate D-ribonucleotide. Nicotinamide D-ribonucleotide + H2O <=> Nicotinate D-ribonucleotide + Ammonia (R02322, EC 3.5.1.42). Catalysed by nicotinamide-nucleotide amidase: U064_0722.
* Nicotinamide D-ribonucleotide => Nicotinamide-beta-riboside. Nicotinamide D-ribonucleotide + H2O <=> Nicotinamide-beta-riboside + Orthophosphate (R02323, EC 3.1.3.5). Catalysed by 5'/3'-nucleotidase: U064_0748.
* Nicotinamide-beta-riboside <=> Nicotinamide. Nicotinamide-beta-riboside + Orthophosphate <=> Nicotinamide + alpha-D-Ribose 1-phosphate (R02294, EC 2.4.2.1). Catalysed by purine-nucleoside phosphorylase: U064_0174.
